A KEGG organism pathway
Organism: Gossypium raimondii (Eukaryotes > Plants > Eudicots > Mallow family) (part 6 of 6)
The steps and any description are KEGG's general ones. This genome's genes are matched to them by orthology.

Further reactions:
  cis-3,4-Leucopelargonidin <=> Dihydrokaempferol. cis-3,4-Leucopelargonidin + 2-Oxoglutarate + Oxygen <=> Dihydrokaempferol + Succinate + CO2 + H2O (R06540, EC 1.14.20.4). Catalysed by anthocyanidin synthase: 105792153.
  cis-3,4-Leucopelargonidin <=> Afzelechin. cis-3,4-Leucopelargonidin + NADPH + H+ <=> Afzelechin + NADP+ + H2O (R06615, EC 1.17.1.3). Catalysed by leucoanthocyanidin reductase: 105764571, 105765625.
  Pelargonidin <=> Pelargonidin 3-O-glucoside. Pelargonidin + UDP-glucose <=> Pelargonidin 3-O-glucoside + UDP (R06534, EC 2.4.1.115). Catalysed by anthocyanidin 3-O-glucosyltransferase: 105787922.
  Fe-coproporphyrin III <=> Coproporphyrin III. Fe-coproporphyrin III + 2 H+ <=> Coproporphyrin III + Fe2+ (R11329, EC 4.99.1.9). Catalysed by protoporphyrin/coproporphyrin ferrochelatase: 105779977, 105785697, 105788075, 105792971.
  Aminofructose 6-phosphate <=> Iminoerythrose 4-phosphate. Aminofructose 6-phosphate + D-Ribose 5-phosphate <=> Iminoerythrose 4-phosphate + Sedoheptulose 7-phosphate (R06590, EC 2.2.1.1). Catalysed by transketolase: 105763791, 105797600, 105802590.
  Cadaverine <=> 5-Aminopentanal. Cadaverine + H2O + Oxygen <=> 5-Aminopentanal + Ammonia + Hydrogen peroxide (R06740, EC 1.4.3.21). Catalysed by primary-amine oxidase: 105764292, 105785805, 105788633, 105789194, 105792112, 105796639, 105797510, 105800513.
  AMP <=> ADP. ADP + H2O <=> AMP + Orthophosphate (R00122, EC 3.6.1.5). Catalysed by apyrase: 105764516, 105782617; apyrase: 105783326, 105804542.
  AMP <=> ADP. ATP + AMP <=> 2 ADP (R00127, EC 2.7.4.3). Catalysed by adenylate kinase: 105764778, 105769463, 105770354, 105774117, 105776366, 105777552, 105779760, 105785856, 105786375, 105786400, 105800828; adenylate kinase: 105790502.
  AMP <=> IMP. AMP + H2O <=> IMP + Ammonia (R00181, EC 3.5.4.6). Catalysed by AMP deaminase: 105779933, 105785519, 105799960.
  IMP <=> 1-(5'-Phosphoribosyl)-5-formamido-4-imidazolecarboxamide. IMP + H2O <=> 1-(5'-Phosphoribosyl)-5-formamido-4-imidazolecarboxamide (R01127, EC 3.5.4.10). Catalysed by phosphoribosylaminoimidazolecarboxamide formyltransferase / IMP cyclohydrolase: 105763075.
  IMP <=> Xanthosine 5'-phosphate. IMP + NAD+ + H2O <=> Xanthosine 5'-phosphate + NADH + H+ (R01130, EC 1.1.1.205). Catalysed by IMP dehydrogenase: 105783528.
  Xanthosine 5'-phosphate <=> Xanthine. Xanthosine 5'-phosphate + Diphosphate <=> Xanthine + 5-Phospho-alpha-D-ribose 1-diphosphate (R02142, EC 2.4.2.8). Catalysed by hypoxanthine phosphoribosyltransferase: 105773929.
  Xanthosine 5'-phosphate <=> Xanthosine. Xanthosine 5'-phosphate + H2O <=> Xanthosine + Orthophosphate (R02719, EC 3.1.3.5). Catalysed by 5'/3'-nucleotidase: 105774531, 105774602, 105777014, 105784739, 105784740.
  L-Asparagine <=> L-Aspartate. L-Asparagine + H2O <=> L-Aspartate + Ammonia (R00485, EC 3.5.1.1). Catalysed by L-asparaginase / beta-aspartyl-peptidase: 105764731, 105769860, 105770111, 105772987, 105797311, 105802081.
  Sulfate <=> Adenylyl sulfate. ATP + Sulfate <=> Diphosphate + Adenylyl sulfate (R00529, EC 2.7.7.4). Catalysed by 3'-phosphoadenosine 5'-phosphosulfate synthase: 105768942, 105796687, 105797763.
  L-Asparagine <=> L-Aspartate. ATP + L-Aspartate + L-Glutamine + H2O <=> AMP + Diphosphate + L-Asparagine + L-Glutamate (R00578, EC 6.3.5.4). Catalysed by asparagine synthase (glutamine-hydrolysing): 105763590, 105768982, 105782069, 105792007, 105799149, 105799150.
  N-Acetylornithine <=> L-Ornithine. N-Acetylornithine + H2O <=> Acetate + L-Ornithine (R00669, EC 3.5.1.14, 3.5.1.16). Catalysed by acetylornithine deacetylase: 105789346; aminoacylase: 105779666, 105782851, 105786149, 105795027.
  (S)-Lactate <=> Pyruvate. (S)-Lactate + NAD+ <=> Pyruvate + NADH + H+ (R00703, EC 1.1.1.27). Catalysed by L-lactate dehydrogenase: 105765136, 105770522, 105789910.
  Ethanol <=> Acetaldehyde. Ethanol + NADP+ <=> Acetaldehyde + NADPH + H+ (R00746, EC 1.1.1.2). Catalysed by alcohol dehydrogenase (NADP+): 105761840, 105764409, 105779420, 105779421, 105779422, 105779423, 105782346, 105785113, 105789859, 105794302, 105799827.
  Ethanol <=> Acetaldehyde. Ethanol + NAD+ <=> Acetaldehyde + NADH + H+ (R00754, EC 1.1.1.1). Catalysed by alcohol dehydrogenase: 105791293, 105792717; S-(hydroxymethyl)glutathione dehydrogenase / alcohol dehydrogenase: 105765953, 105771659, 105774009, 105775662, 105783931, 105787974, 105792028, 105798571; alcohol dehydrogenase class-P: 105786169, 105797077, 105797078, 105797084, 105797087, 105798734, 105798735, 105800905, 105802323.
  5-Phosphoribosylamine <=> 5-Phospho-alpha-D-ribose 1-diphosphate. 5-Phosphoribosylamine + Diphosphate + L-Glutamate <=> L-Glutamine + 5-Phospho-alpha-D-ribose 1-diphosphate + H2O (R01072, EC 2.4.2.14). Catalysed by amidophosphoribosyltransferase: 105762893, 105766810, 105795362.
  L-Leucine <=> 4-Methyl-2-oxopentanoate. L-Leucine + 2-Oxoglutarate <=> 4-Methyl-2-oxopentanoate + L-Glutamate (R01090, EC 2.6.1.42). Catalysed by branched-chain amino acid aminotransferase: 105770382, 105770827, 105774663, 105786051, 105786055, 105797277, 105804077.
  Butanoyl-CoA <=> Crotonoyl-CoA. Butanoyl-CoA + FAD <=> FADH2 + Crotonoyl-CoA (R01175, EC 1.3.3.6, 1.3.8.7). Catalysed by acyl-CoA oxidase: 105764227, 105765087, 105767243, 105774243, 105774252, 105778147, 105794833, 105799958, 105800282, 105801965, 105804245; acyl-CoA dehydrogenase: 105796851.
  L-Asparagine <=> 3-Cyano-L-alanine. L-Asparagine <=> 3-Cyano-L-alanine + H2O (R01267, EC 3.5.5.4, 4.2.1.65). Catalysed by beta-cyano-L-alanine hydratase/nitrilase: 105766626, 105792876.
  alpha-D-Glucose <=> beta-D-Glucose (R01602, EC 5.1.3.3). Catalysed by aldose 1-epimerase: 105779865, 105794091, 105798243, 105800889.
  beta-D-Glucose <=> beta-D-Glucose 6-phosphate. ATP + beta-D-Glucose <=> ADP + beta-D-Glucose 6-phosphate (R01600, EC 2.7.1.1). Catalysed by hexokinase: 105771256, 105772824, 105772876, 105774979, 105782289, 105783629, 105799063, 105802248.
  alpha-D-Glucose <=> alpha-D-Glucose 6-phosphate. ATP + alpha-D-Glucose <=> ADP + alpha-D-Glucose 6-phosphate (R01786, EC 2.7.1.1). Catalysed by hexokinase: 105771256, 105772824, 105772876, 105774979, 105782289, 105783629, 105799063, 105802248.
  (S)-3-Hydroxybutanoyl-CoA <=> Acetoacetyl-CoA. (S)-3-Hydroxybutanoyl-CoA + NAD+ <=> Acetoacetyl-CoA + NADH + H+ (R01975, EC 1.1.1.35). Catalysed by enoyl-CoA hydratase/3-hydroxyacyl-CoA dehydrogenase: 105774094, 105777302, 105786587, 105792895, 105798859.
  2-Hexaprenyl-3-methyl-5-hydroxy-6-methoxy-1,4-benzoquinone <=> Ubiquinone-6. 2-Hexaprenyl-3-methyl-5-hydroxy-6-methoxy-1,4-benzoquinone + S-Adenosyl-L-methionine <=> Ubiquinone-6 + S-Adenosyl-L-homocysteine (R02175, EC 2.1.1.64). Catalysed by polyprenyldihydroxybenzoate methyltransferase / 3-demethylubiquinol 3-O-methyltransferase: 105785987.
  N-Acetylornithine <=> N-Acetyl-L-glutamate 5-semialdehyde. N-Acetylornithine + 2-Oxoglutarate <=> N-Acetyl-L-glutamate 5-semialdehyde + L-Glutamate (R02283, EC 2.6.1.11). Catalysed by acetylornithine aminotransferase: 105785115, 105799173.
  Cinnamaldehyde <=> Cinnamoyl-CoA. Cinnamaldehyde + CoA + NADP+ <=> Cinnamoyl-CoA + NADPH + H+ (R02506, EC 1.2.1.44). Catalysed by cinnamoyl-CoA reductase: 105768894.
  (+)-Neomenthol <=> (-)-Menthone. (+)-Neomenthol + NADP+ <=> (-)-Menthone + NADPH + H+ (R02548, EC 1.1.1.208). Catalysed by (+)-neomenthol dehydrogenase: 105762144, 105775109, 105775600, 105797205, 105797221, 105797244, 105797257, 105802674, 128031985.
  Prunasin <=> Mandelonitrile. Prunasin + H2O <=> Mandelonitrile + D-Glucose (R02558, EC 3.2.1.21). Catalysed by beta-glucosidase: 105768033, 105774836, 105783838, 105784091, 105788314, 105792807; beta-glucosidase: 105769525, 105770660, 105782961, 105783651, 105786131, 105793243, 105799284, 105804445, 105804446; beta-glucosidase: 105774688, 105774744, 105777659, 105782318, 105786443, 105786459, 105787117, 105787365, 105789032, 105789042, 105798640.
  Long-chain acyl-CoA <=> Long-chain fatty acid. Long-chain acyl-CoA + H2O <=> Long-chain fatty acid + CoA (R09450, EC 3.1.2.2). Catalysed by acyl-coenzyme A thioesterase 1/2/4: 105802688.
  Long-chain acyl-CoA <=> Wax ester (R09474, EC 2.3.1.20). Catalysed by diacylglycerol/phytol O-acyltransferase: 105795263, 105798017, 105802390.
  Long-chain acyl-CoA <=> Long-chain alcohol. Long-chain acyl-CoA + 2 NADPH + 2 H+ <=> Long-chain alcohol + 2 NADP+ + CoA (R10104, EC 1.2.1.84). Catalysed by alcohol-forming fatty acyl-CoA reductase: 105784829, 105790010, 105792586, 105797660, 105799207, 105799568.
  Tropine <=> Tropinone. Tropine + NADP+ <=> Tropinone + NADPH + H+ (R02832, EC 1.1.1.206). Catalysed by tropinone reductase I: 105770529, 105770531, 105771681, 105780469, 105781854, 105782838, 105799830, 128031852, 128031853, 128036042.
  Prunasin <=> Amygdalin. Prunasin + D-Glucose <=> Amygdalin + H2O (R02985, EC 3.2.1.21). Catalysed by beta-glucosidase: 105768033, 105774836, 105783838, 105784091, 105788314, 105792807; beta-glucosidase: 105769525, 105770660, 105782961, 105783651, 105786131, 105793243, 105799284, 105804445, 105804446; beta-glucosidase: 105774688, 105774744, 105777659, 105782318, 105786443, 105786459, 105787117, 105787365, 105789032, 105789042, 105798640.
  (S)-3-Hydroxybutanoyl-CoA <=> Crotonoyl-CoA. (S)-3-Hydroxybutanoyl-CoA <=> Crotonoyl-CoA + H2O (R03026, EC 4.2.1.17). Catalysed by enoyl-CoA hydratase: 105797214; enoyl-CoA hydratase/3-hydroxyacyl-CoA dehydrogenase: 105774094, 105777302, 105786587, 105792895, 105798859.
  (S)-2-Methylbutanoyl-CoA <=> 2-Methylbut-2-enoyl-CoA. (S)-2-Methylbutanoyl-CoA + Acceptor <=> 2-Methylbut-2-enoyl-CoA + Reduced acceptor (R03172, EC 1.3.8.7). Catalysed by acyl-CoA dehydrogenase: 105796851.
  Links (S)-2-Methylbutanoyl-CoA and CoA. (S)-2-Methylbutanoyl-CoA + Enzyme N6-(dihydrolipoyl)lysine <=> CoA + [Dihydrolipoyllysine-residue (2-methylpropanoyl)transferase] S-(2-methylbutanoyl)dihydrolipoyllysine (R03174, EC 2.3.1.168). Catalysed by 2-oxoisovalerate dehydrogenase E2 component (dihydrolipoyl transacylase): 105800734.
  Lathosterol <=> 5alpha-Cholest-8-en-3beta-ol (R03353, EC 5.3.3.5). Catalysed by cholestenol Delta-isomerase: 105798026.
  (3Z)-Phytochromobilin <=> Biliverdin. (3Z)-Phytochromobilin + 2 Oxidized ferredoxin <=> Biliverdin + 2 Reduced ferredoxin (R03678, EC 1.3.7.4). Catalysed by phytochromobilin:ferredoxin oxidoreductase: 105783974.
  5-Phosphoribosylamine <=> 5'-Phosphoribosylglycinamide. ATP + 5-Phosphoribosylamine + Glycine <=> ADP + Orthophosphate + 5'-Phosphoribosylglycinamide (R04144, EC 6.3.4.13). Catalysed by phosphoribosylamine---glycine ligase: 105763035, 105786114.
  5'-Phosphoribosylglycinamide <=> 5'-Phosphoribosyl-N-formylglycinamide. 10-Formyltetrahydrofolate + 5'-Phosphoribosylglycinamide <=> Tetrahydrofolate + 5'-Phosphoribosyl-N-formylglycinamide (R04325, EC 2.1.2.2). Catalysed by phosphoribosylglycinamide formyltransferase: 105774255.
  5'-Phosphoribosyl-N-formylglycinamide <=> 2-(Formamido)-N1-(5'-phosphoribosyl)acetamidine. ATP + 5'-Phosphoribosyl-N-formylglycinamide + L-Glutamine + H2O <=> ADP + Orthophosphate + 2-(Formamido)-N1-(5'-phosphoribosyl)acetamidine + L-Glutamate (R04463, EC 6.3.5.3). Catalysed by phosphoribosylformylglycinamidine synthase: 105768118.
  2-(Formamido)-N1-(5'-phosphoribosyl)acetamidine <=> Aminoimidazole ribotide. ATP + 2-(Formamido)-N1-(5'-phosphoribosyl)acetamidine <=> ADP + Orthophosphate + Aminoimidazole ribotide (R04208, EC 6.3.3.1). Catalysed by phosphoribosylformylglycinamidine cyclo-ligase: 105802978.
  1-(5-Phospho-D-ribosyl)-5-amino-4-imidazolecarboxylate <=> Aminoimidazole ribotide. 1-(5-Phospho-D-ribosyl)-5-amino-4-imidazolecarboxylate <=> Aminoimidazole ribotide + CO2 (R04209, EC 4.1.1.21). Catalysed by phosphoribosylaminoimidazole carboxylase: 105782260, 105804662.
  1-(5-Phospho-D-ribosyl)-5-amino-4-imidazolecarboxylate <=> 1-(5'-Phosphoribosyl)-5-amino-4-(N-succinocarboxamide)-imidazole. ATP + 1-(5-Phospho-D-ribosyl)-5-amino-4-imidazolecarboxylate + L-Aspartate <=> ADP + Orthophosphate + 1-(5'-Phosphoribosyl)-5-amino-4-(N-succinocarboxamide)-imidazole (R04591, EC 6.3.2.6). Catalysed by phosphoribosylaminoimidazole-succinocarboxamide synthase: 105769498.
  1-(5'-Phosphoribosyl)-5-amino-4-(N-succinocarboxamide)-imidazole <=> 1-(5'-Phosphoribosyl)-5-amino-4-imidazolecarboxamide. 1-(5'-Phosphoribosyl)-5-amino-4-(N-succinocarboxamide)-imidazole <=> Fumarate + 1-(5'-Phosphoribosyl)-5-amino-4-imidazolecarboxamide (R04559, EC 4.3.2.2). Catalysed by adenylosuccinate lyase: 105780283.
  1-(5'-Phosphoribosyl)-5-amino-4-imidazolecarboxamide <=> 1-(5'-Phosphoribosyl)-5-formamido-4-imidazolecarboxamide. 10-Formyltetrahydrofolate + 1-(5'-Phosphoribosyl)-5-amino-4-imidazolecarboxamide <=> Tetrahydrofolate + 1-(5'-Phosphoribosyl)-5-formamido-4-imidazolecarboxamide (R04560, EC 2.1.2.3). Catalysed by phosphoribosylaminoimidazolecarboxamide formyltransferase / IMP cyclohydrolase: 105763075.
  (2S,3S)-3-Hydroxy-2-methylbutanoyl-CoA <=> 2-Methylbut-2-enoyl-CoA. (2S,3S)-3-Hydroxy-2-methylbutanoyl-CoA <=> 2-Methylbut-2-enoyl-CoA + H2O (R04204, EC 4.2.1.17). Catalysed by enoyl-CoA hydratase: 105797214.
  (-)-Jasmonic acid <=> Methyl jasmonate. S-Adenosyl-L-methionine + (-)-Jasmonic acid <=> S-Adenosyl-L-homocysteine + Methyl jasmonate (R05759, EC 2.1.1.141). Catalysed by jasmonate O-methyltransferase: 105771259, 105774766.
  Divinyl chlorophyllide a <=> Chlorophyllide. Divinyl chlorophyllide a + NADPH + H+ <=> Chlorophyllide + NADP+ (R06272, EC 1.3.1.75). Catalysed by divinyl chlorophyllide a 8-vinyl-reductase: 105777605.
  Chlorophyllide <=> Protochlorophyllide. Chlorophyllide + NADP+ <=> Protochlorophyllide + NADPH + H+ (R03845, EC 1.3.1.33). Catalysed by protochlorophyllide reductase: 105768378, 105779658, 105783733.
  Protochlorophyllide <=> Divinylprotochlorophyllide. Divinylprotochlorophyllide + NADPH + H+ <=> Protochlorophyllide + NADP+ (R06896, EC 1.3.1.75). Catalysed by divinyl chlorophyllide a 8-vinyl-reductase: 105777605.
  Chlorophyllide <=> Chlorophyll a. Chlorophyll a + H2O <=> Chlorophyllide + Phytol (R05618, EC 3.1.1.14). Catalysed by chlorophyllase: 105778393, 105792273.
  Chlorophyll a <=> Pheophytin a. Chlorophyll a + 2 H+ <=> Pheophytin a + Magnesium cation (R08584, EC 4.99.1.10). Catalysed by magnesium dechelatase: 105789173, 105792158, 105797117.
  Chlorophyllide <=> Chlorophyll a. Chlorophyllide + Phytyl diphosphate <=> Chlorophyll a + Diphosphate (R06284, EC 2.5.1.62). Catalysed by chlorophyll/bacteriochlorophyll a synthase: 105780406.
  Chlorophyllide <=> 7(1)-Hydroxychlorophyllide a. Chlorophyllide + Oxygen + NADPH + H+ <=> 7(1)-Hydroxychlorophyllide a + H2O + NADP+ (R08203, EC 1.14.13.122). Catalysed by chlorophyllide a oxygenase: 105769806, 105797165.
  7(1)-Hydroxychlorophyllide a <=> Chlorophyllide b. 7(1)-Hydroxychlorophyllide a + Oxygen + NADPH + H+ <=> Chlorophyllide b + 2 H2O + NADP+ (R08204, EC 1.14.13.122). Catalysed by chlorophyllide a oxygenase: 105769806, 105797165.
  Chlorophyllide b <=> Chlorophyll b. Chlorophyllide b + Phytyl diphosphate <=> Chlorophyll b + Diphosphate (R09067, EC 2.5.1.62). Catalysed by chlorophyll/bacteriochlorophyll a synthase: 105780406.
  Chlorophyll b <=> 7(1)-Hydroxychlorophyll a. 7(1)-Hydroxychlorophyll a + NAD+ <=> Chlorophyll b + NADH + H+ (R09069, EC 1.1.1.294). Catalysed by chlorophyll(ide) b reductase: 105768166, 105776326.
  7(1)-Hydroxychlorophyll a <=> Chlorophyll a. 7(1)-Hydroxychlorophyll a + 2 Reduced ferredoxin + 2 H+ <=> Chlorophyll a + 2 Oxidized ferredoxin + H2O (R09071, EC 1.17.7.2). Catalysed by 7-hydroxymethyl chlorophyll a reductase: 105777204.
  Chlorophyll b <=> 7(1)-Hydroxychlorophyll a. 7(1)-Hydroxychlorophyll a + NADP+ <=> Chlorophyll b + NADPH + H+ (R09070, EC 1.1.1.294). Catalysed by chlorophyll(ide) b reductase: 105768166, 105776326.
  Chlorophyllide b <=> Chlorophyll b. Chlorophyll b + H2O <=> Chlorophyllide b + Phytol (R09068, EC 3.1.1.14). Catalysed by chlorophyllase: 105778393, 105792273.
  7(1)-Hydroxychlorophyllide a <=> Chlorophyllide b. 7(1)-Hydroxychlorophyllide a + NAD+ <=> Chlorophyllide b + NADH + H+ (R08914, EC 1.1.1.294). Catalysed by chlorophyll(ide) b reductase: 105768166, 105776326.
  7(1)-Hydroxychlorophyllide a <=> Chlorophyllide b. 7(1)-Hydroxychlorophyllide a + NADP+ <=> Chlorophyllide b + NADPH + H+ (R08915, EC 1.1.1.294). Catalysed by chlorophyll(ide) b reductase: 105768166, 105776326.
  Chlorophyllide <=> Pheophorbide a. Chlorophyllide + 2 H+ <=> Pheophorbide a + Magnesium cation (R09033, EC 4.99.1.10). Catalysed by magnesium dechelatase: 105789173, 105792158, 105797117.
  Pheophorbide a <=> Red chlorophyll catabolite. Pheophorbide a + 2 Reduced ferredoxin + 2 H+ + Oxygen <=> Red chlorophyll catabolite + 2 Oxidized ferredoxin (R08921, EC 1.14.15.17). Catalysed by pheophorbide a oxygenase: 105792030.
  Bacteriochlorophyllide a <=> Geranylgeranyl bacteriochlorophyllide a. Geranylgeranyl diphosphate + Bacteriochlorophyllide a <=> Geranylgeranyl bacteriochlorophyllide a + Diphosphate (R11514, EC 2.5.1.133). Catalysed by chlorophyll/bacteriochlorophyll a synthase: 105780406.
  Divinyl chlorophyllide a <=> Divinylprotochlorophyllide. Divinyl chlorophyllide a + NADP+ <=> Divinylprotochlorophyllide + NADPH + H+ (R06286, EC 1.3.1.33). Catalysed by protochlorophyllide reductase: 105768378, 105779658, 105783733.
  (-)-Epiafzelechin <=> Pelargonidin. (-)-Epiafzelechin + 2 NADP+ <=> Pelargonidin + 2 NADPH + H+ (R06541, EC 1.3.1.77). Catalysed by anthocyanidin reductase: 105768219.
  (-)-Epicatechin <=> Cyanidin. (-)-Epicatechin + 2 NADP+ <=> Cyanidin + 2 NADPH + H+ (R06542, EC 1.3.1.77). Catalysed by anthocyanidin reductase: 105768219.
  Cyanidin <=> Leucocyanidin. Cyanidin + Succinate + CO2 + 2 H2O <=> Leucocyanidin + 2-Oxoglutarate + Oxygen + H+ (R05036, EC 1.14.20.4). Catalysed by anthocyanidin synthase: 105792153.
  Leucocyanidin <=> Taxifolin. Leucocyanidin + NADP+ <=> Taxifolin + NADPH + H+ (R03636, EC 1.1.1.219). Catalysed by bifunctional dihydroflavonol 4-reductase/flavanone 4-reductase: 105769058, 105772697.
  Leucocyanidin <=> Taxifolin. Leucocyanidin + 2-Oxoglutarate + Oxygen <=> Taxifolin + Succinate + CO2 + H2O (R05723, EC 1.14.20.4). Catalysed by anthocyanidin synthase: 105792153.
  Leucocyanidin <=> (+)-Catechin. Leucocyanidin + NADPH + H+ <=> (+)-Catechin + NADP+ + H2O (R06532, EC 1.17.1.3). Catalysed by leucoanthocyanidin reductase: 105764571, 105765625.
  Cyanidin <=> Cyanidin 3-O-glucoside. Cyanidin + UDP-glucose <=> Cyanidin 3-O-glucoside + UDP (R06535, EC 2.4.1.115). Catalysed by anthocyanidin 3-O-glucosyltransferase: 105787922.
  (-)-Epigallocatechin <=> Delphinidin. (-)-Epigallocatechin + 2 NADP+ <=> Delphinidin + 2 NADPH + H+ (R06543, EC 1.3.1.77). Catalysed by anthocyanidin reductase: 105768219.
  Delphinidin <=> Leucodelphinidin. Delphinidin + Succinate + CO2 + 2 H2O <=> Leucodelphinidin + 2-Oxoglutarate + Oxygen + H+ (R05037, EC 1.14.20.4). Catalysed by anthocyanidin synthase: 105792153.
  Leucodelphinidin <=> Dihydromyricetin. Leucodelphinidin + NADP+ <=> Dihydromyricetin + NADPH + H+ (R05038, EC 1.1.1.219). Catalysed by bifunctional dihydroflavonol 4-reductase/flavanone 4-reductase: 105769058, 105772697.
  Leucodelphinidin <=> (+)-Gallocatechin. Leucodelphinidin + NADPH + H+ <=> (+)-Gallocatechin + NADP+ + H2O (R06533, EC 1.17.1.3). Catalysed by leucoanthocyanidin reductase: 105764571, 105765625.
  Delphinidin <=> Delphinidin 3-O-glucoside. Delphinidin + UDP-glucose <=> Delphinidin 3-O-glucoside + UDP (R06536, EC 2.4.1.115). Catalysed by anthocyanidin 3-O-glucosyltransferase: 105787922.
  Lathosterol <=> 7-Dehydrocholesterol. Lathosterol + 2 Ferrocytochrome b5 + Oxygen + 2 H+ <=> 7-Dehydrocholesterol + 2 Ferricytochrome b5 + 2 H2O (R07215, EC 1.14.19.20). Catalysed by Delta7-sterol 5-desaturase: 105788590.
  1,7-Dimethylxanthine <=> 1,7-Dimethyluric acid. 1,7-Dimethylxanthine + Oxygen + H2O <=> 1,7-Dimethyluric acid + Hydrogen peroxide (R07977, EC 1.17.3.2). Catalysed by xanthine dehydrogenase/oxidase: 105799411.
  Primary fluorescent chlorophyll catabolite <=> Red chlorophyll catabolite. Primary fluorescent chlorophyll catabolite + 2 Oxidized ferredoxin <=> Red chlorophyll catabolite + 2 Reduced ferredoxin + 2 H+ (R09032, EC 1.3.7.12). Catalysed by red chlorophyll catabolite reductase: 105803912, 128034948.
  Long-chain aldehyde <=> Alkane. Long-chain aldehyde <=> Alkane + CO (R09466, EC 4.1.99.5). Catalysed by aldehyde decarbonylase: 105773703, 105774362, 105779994, 105779995, 105792677.
  (2E,6E)-Farnesol <=> trans,trans-Farnesyl phosphate. (2E,6E)-Farnesol + CTP <=> trans,trans-Farnesyl phosphate + CDP (R09849, EC 2.7.1.216). Catalysed by farnesol kinase: 105783806, 105789011.
  (+)-Secoisolariciresinol <=> (-)-Lariciresinol. (+)-Secoisolariciresinol + NADP+ <=> (-)-Lariciresinol + NADPH + H+ (R10228, EC 1.23.1.4). Catalysed by pinoresinol/lariciresinol reductase: 105791865, 105791869.
  (-)-Lariciresinol <=> (-)-Pinoresinol. (-)-Lariciresinol + NADP+ <=> (-)-Pinoresinol + NADPH + H+ (R10227, EC 1.23.1.3). Catalysed by pinoresinol/lariciresinol reductase: 105791865, 105791869.
  (2E,6E)-Farnesol <=> 2-trans,6-trans-Farnesal. (2E,6E)-Farnesol + NAD+ <=> 2-trans,6-trans-Farnesal + NADH + H+ (R10412, EC 1.1.1.354). Catalysed by NAD+-dependent farnesol dehydrogenase: 105769201.
  Very-long-chain (3R)-3-hydroxyacyl-CoA <=> Very-long-chain 3-oxoacyl-CoA. Very-long-chain (3R)-3-hydroxyacyl-CoA + NADP+ <=> Very-long-chain 3-oxoacyl-CoA + NADPH + H+ (R10826, EC 1.1.1.330). Catalysed by 17beta-estradiol 17-dehydrogenase / very-long-chain 3-oxoacyl-CoA reductase: 105788817, 105788826, 105794566, 105794568.
  Very-long-chain (3R)-3-hydroxyacyl-CoA <=> Very-long-chain trans-2,3-dehydroacyl-CoA. Very-long-chain (3R)-3-hydroxyacyl-CoA <=> Very-long-chain trans-2,3-dehydroacyl-CoA + H2O (R10827, EC 4.2.1.134). Catalysed by very-long-chain (3R)-3-hydroxyacyl-CoA dehydratase: 105788887, 105804148.
  Very-long-chain trans-2,3-dehydroacyl-CoA <=> Very-long-chain acyl-CoA. Very-long-chain acyl-CoA + NADP+ <=> Very-long-chain trans-2,3-dehydroacyl-CoA + NADPH + H+ (R10828, EC 1.3.1.93). Catalysed by very-long-chain enoyl-CoA reductase: 105776424, 105780559.
  Bacteriochlorophyll a <=> Geranylgeranyl bacteriochlorophyllide a. Bacteriochlorophyll a + 3 NADP+ <=> Geranylgeranyl bacteriochlorophyllide a + 3 NADPH + 3 H+ (R11226, EC 1.3.1.111). Catalysed by geranylgeranyl diphosphate/geranylgeranyl-bacteriochlorophyllide a reductase: 105788420, 105799295.
  Dihydro-4-coumaroyl-CoA <=> Phloretin. Dihydro-4-coumaroyl-CoA + 3 Malonyl-CoA <=> Phloretin + 4 CoA + 3 CO2 (R12117, EC 2.3.1.74). Catalysed by chalcone synthase: 105766053, 105770782, 105776651, 105776697, 105796566, 105798009.
  Phloretin <=> Phlorizin. UDP-glucose + Phloretin <=> UDP + Phlorizin (R12088, EC 2.4.1.357). Catalysed by phlorizin synthase: 105761417, 105768674, 105768679.
  9-Hydroxy-12-oxo-10(E),15(Z)-octadecadienoic acid <=> 9-Hydroxy-12-oxo-15(Z)-octadecenoic acid. 9-Hydroxy-12-oxo-10(E),15(Z)-octadecadienoic acid + NADPH + H+ <=> 9-Hydroxy-12-oxo-15(Z)-octadecenoic acid + NADP+ (R12141, EC 1.3.1.-). Catalysed by chloroplastic oxoene reductase: 105785077, 105790674, 105790682, 105790689, 105790695, 105790705, 105804343, 105804352, 105804360, 105804366.
  UDP-glucose <=> D-Glucose 1-phosphate. UDP-glucose + H2O <=> UMP + D-Glucose 1-phosphate (R00287, EC 3.6.1.9). Catalysed by ectonucleotide pyrophosphatase/phosphodiesterase family member 1/3: 105769790, 105772775.
  UDP-glucose <=> D-Glucose 1-phosphate. UTP + D-Glucose 1-phosphate <=> Diphosphate + UDP-glucose (R00289, EC 2.7.7.64, 2.7.7.9). Catalysed by UTP--glucose-1-phosphate uridylyltransferase: 105790402, 105803644, 105804359; UDP-sugar pyrophosphorylase: 105783427, 105792654.
  UDP-glucose <=> Amylose. UDP-glucose + Amylose <=> UDP + Amylose (R00292, EC 2.4.1.242). Catalysed by granule-bound starch synthase: 105765362, 105791291, 105800190.
  D-Fructose <=> D-Fructose 6-phosphate. ATP + D-Fructose <=> ADP + D-Fructose 6-phosphate (R00760, EC 2.7.1.1, 2.7.1.4). Catalysed by hexokinase: 105771256, 105772824, 105772876, 105774979, 105782289, 105783629, 105799063, 105802248; fructokinase: 105765586, 105776611, 105789107, 105800106, 105800437, 105804826.
  UDP-glucose <=> Sucrose 6'-phosphate. UDP-glucose + D-Fructose 6-phosphate <=> UDP + Sucrose 6'-phosphate (R00766, EC 2.4.1.14). Catalysed by sucrose-phosphate synthase: 105769920, 105773682, 105777501, 105782791, 105793014.
  Sucrose 6'-phosphate <=> Sucrose. Sucrose 6'-phosphate + H2O <=> Sucrose + Orthophosphate (R00805, EC 3.1.3.24). Catalysed by sucrose-6-phosphatase: 105766586, 105770662.
  Sucrose <=> D-Fructose. Sucrose + H2O <=> D-Fructose + D-Glucose (R00801, EC 3.2.1.20, 3.2.1.26). Catalysed by alpha-glucosidase: 105769275; beta-fructofuranosidase: 105764901, 105765117, 105766642, 105776841, 105786331, 105787995, 105788605, 105792099, 105799661, 105800263, 128033813.
  Sucrose <=> UDP-glucose. UDP-glucose + D-Fructose <=> UDP + Sucrose (R00806, EC 2.4.1.13). Catalysed by sucrose synthase: 105767999, 105773086, 105774032, 105782817, 105788781, 105791444, 105797719, 105802152.
  UDP-glucose <=> alpha,alpha'-Trehalose 6-phosphate. UDP-glucose + alpha-D-Glucose 6-phosphate <=> UDP + alpha,alpha'-Trehalose 6-phosphate (R02737, EC 2.4.1.15). Catalysed by trehalose 6-phosphate synthase/phosphatase: 105766307, 105767443, 105768429, 105774149, 105776203, 105776655, 105787399, 105790983, 105791914, 105794317, 105794671, 105797639, 105799030, 105802000.
  alpha,alpha'-Trehalose 6-phosphate <=> alpha,alpha-Trehalose. alpha,alpha'-Trehalose 6-phosphate + H2O <=> alpha,alpha-Trehalose + Orthophosphate (R02778, EC 3.1.3.12). Catalysed by trehalose 6-phosphate phosphatase: 105763706, 105764902, 105765120, 105765463, 105770074, 105772475, 105786125, 105787758, 105788604, 105789231, 105800147, 105804239; trehalose 6-phosphate synthase/phosphatase: 105766307, 105767443, 105768429, 105774149, 105776203, 105776655, 105787399, 105790983, 105791914, 105794317, 105794671, 105797639, 105799030, 105802000.
  Links UDP-glucose and UDP-6-sulfoquinovose. UDP-glucose + Sulfite <=> UDP-6-sulfoquinovose + H2O (R05775, EC 3.13.1.1). Catalysed by UDP-sulfoquinovose synthase: 105768936.
  (S)-3-Methyl-2-oxopentanoic acid + Enzyme N6-(lipoyl)lysine <=> [Dihydrolipoyllysine-residue (2-methylpropanoyl)transferase] S-(2-methylbutanoyl)dihydrolipoyllysine + CO2 (R04225, EC 1.2.4.4). Catalysed by 2-oxoisovalerate dehydrogenase E1 component subunit alpha: 105770674, 105780146, 105797113; 2-oxoisovalerate dehydrogenase E1 component subunit beta: 105768044.
  Prephytoene diphosphate <=> all-trans-Phytoene + Diphosphate (R07270, EC 2.5.1.32). Catalysed by 15-cis-phytoene synthase: 105771619, 105780286, 105788812, 105798105.
  Episterol + 2 Ferrocytochrome b5 + Oxygen + 2 H+ <=> 5,7,24(28)-Ergostatrienol + 2 Ferricytochrome b5 + 2 H2O (R07505). Catalysed by Delta7-sterol 5-desaturase: 105788590.
  Enzyme N6-(dihydrolipoyl)lysine + NAD+ <=> Enzyme N6-(lipoyl)lysine + NADH + H+ (R07618, EC 1.8.1.4). Catalysed by dihydrolipoyl dehydrogenase: 105796931, 105798889, 105800709.

Other genes on the map:
  105777958: pyruvate, phosphate dikinase, chloroplastic [K01006; EC 2.7.9.1]
  105769239: pyruvate decarboxylase 1 [K01568; EC 4.1.1.1]
  105781287: pyruvate decarboxylase 2-like [K01568; EC 4.1.1.1]
  105789937: pyruvate decarboxylase 1 [K01568; EC 4.1.1.1]
  105799965: pyruvate decarboxylase 2 [K01568; EC 4.1.1.1]
  105799966: pyruvate decarboxylase 2 [K01568; EC 4.1.1.1]
  105799227: N-carbamoylputrescine amidase isoform X1 [K12251; EC 3.5.1.53]
  105768177: cytochrome P450 734A1 [K15639; EC 1.14.-.-]
  105770865: cytochrome P450 734A1 [K15639; EC 1.14.-.-]
  105774644: cytochrome P450 734A1 [K15639; EC 1.14.-.-]
  105792873: cytochrome P450 734A1 [K15639; EC 1.14.-.-]
  105767733: cytochrome P450 711A1 [K20771; EC 1.14.-.-]
  105779911: gamma-glutamyl peptidase 5 [K22314; EC 3.4.19.16]
  105782861: gamma-glutamyl peptidase 5 [K22314; EC 3.4.19.16]
  105791012: gamma-glutamyl peptidase 5 isoform X2 [K22314; EC 3.4.19.16]
  105795123: gamma-glutamyl peptidase 5 [K22314; EC 3.4.19.16]

Name of this pathway: Biosynthesis of secondary metabolites - Gossypium raimondii
KEGG pathway gra01110

Modules complete in this genome:
  Lysine biosynthesis, DAP aminotransferase pathway, aspartate => lysine (M00527)
  Tocopherol/tocotorienol biosynthesis, homogentisate + phytyl/geranylgeranyl-PP => tocopherol/tocotorienol (M00112)
  Jasmonic acid biosynthesis (M00113)
  Valine/isoleucine biosynthesis, pyruvate => valine / 2-oxobutanoate => isoleucine (M00019)
  Cysteine biosynthesis, serine => cysteine (M00021)
  Shikimate pathway, phosphoenolpyruvate + erythrose-4P => chorismate (M00022)
  Tryptophan biosynthesis, chorismate => tryptophan (M00023)
  Riboflavin biosynthesis, plants and bacteria, GTP => riboflavin/FMN/FAD (M00125)
  Ethylene biosynthesis, methionine => ethylene (M00368)
  C10-C20 isoprenoid biosynthesis, bacteria (M00364)
  C10-C20 isoprenoid biosynthesis, plants (M00366)
  Histidine biosynthesis, PRPP => histidine (M00026)
  Tyrosine biosynthesis, chorismate => arogenate => tyrosine (M00040)
  Flavanone biosynthesis, phenylalanine => naringenin (M00137)
  Flavonoid biosynthesis, naringenin => pelargonidin (M00138)
  Monolignol biosynthesis, phenylalanine/tyrosine => monolignol (M00039)
  Castasterone biosynthesis, plants, campesterol => castasterone (M00371)
  Glyoxylate cycle (M00012)
  Abscisic acid biosynthesis, plants, 9'-cis-neoxanthin/9-cis-violaxanthin => abscisic acid (M00372)
  Ascorbate biosynthesis, plants, fructose-6P => ascorbate (M00114)
  Threonine biosynthesis, aspartate => homoserine => threonine (M00018)
  Heme biosynthesis, plants and bacteria, glutamate => heme (M00121)
  C5 isoprenoid biosynthesis, mevalonate pathway (M00095)
  C5 isoprenoid biosynthesis, non-mevalonate pathway (M00096)
  Lycopene biosynthesis, geranylgeranyl-PP => lycopene (M00097)
  Photorespiration (M00532)
  Leucine biosynthesis, 2-oxoisovalerate => 2-oxoisocaproate (M00432)
  Phenylalanine biosynthesis, chorismate => arogenate => phenylalanine (M00910)
  Gibberellin A12 biosynthesis, plants, GAPP => GA12 (M00927)
  Flavanone biosynthesis, p-coumaroyl-CoA => liquiritigenin (M00940)
  Phytosterol biosynthesis, squalene 2,3-epoxide => campesterol/sitosterol (M00917)
  Phylloquinone biosynthesis, chorismate (+ phytyl-PP) => phylloquinol (M00932)
  Plastoquinone biosynthesis, homogentisate + solanesyl-PP => plastoquinol (M00933)
  Melatonin biosynthesis, plants, tryptophan => serotonin => melatonin (M00936)
  Gibberellin A4/A1 biosynthesis, plants, GA12/GA53 => GA4/GA1 (M00928)
  Lutein biosynthesis, plants, lycopene => lutein (M01040)
  Xanthophyll cycle (M01046)
  Zeaxanthin biosynthesis, lycopene => beta-carotene => zeaxanthin (M01045)
